Thiamine metabolism in Bacillus subtilis subsp. natto (strain BEST195)
Subsystem of Path2Models BMID000000142630, a genome-scale metabolic model of Bacillus subtilis subsp. natto (strain BEST195). It holds 15 reactions and 14 genes.
The model assigns no subsystems; reactions are grouped by the KEGG pathway of their KEGG reaction, so a group may be only a fragment of its pathway. Arrows are two-way because the pipeline did not curate directions.

- Thiamin triphosphate + ADP <-> ATP + Thiamine diphosphate in the intracellular. ATP:thiamine-diphosphate phosphotransferase (EC 2.7.4.15, 2.7.6.2), encoded by BSNT_02595.
- ATP + thiamine(1+) monophosphate(2-) <-> ADP + Thiamine diphosphate in the intracellular. ATP:thiamin-phosphate phosphotransferase (EC 2.7.4.16), encoded by BSNT_01030.
- H(+) + AMP + Thiamine diphosphate <-> ATP + Thiamine in the intracellular. ATP:thiamine diphosphotransferase (EC 2.7.6.2), encoded by BSNT_02595.
- H2O + Thiamine <-> H(+) + 4-amino-5-hydroxymethyl-2-methylpyrimidine + 5-(2-hydroxyethyl)-4-methylthiazole in the intracellular. Thiamin hydrolase (EC 3.5.99.2), encoded by BSNT_01948.
- 4-amino-5-hydroxymethyl-2-methylpyrimidine <-> 5-amino-1-(5-phosphonato-D-ribosyl)imidazol-3-ium in the intracellular. R03472, encoded by BSNT_01495.
- H(+) + ADP + 4-amino-2-methyl-5-phosphonatomethylpyrimidine(2-) <-> ATP + 4-amino-5-hydroxymethyl-2-methylpyrimidine in the intracellular. ATP:4-amino-5-hydroxymethyl-2-methylpyrimidine 5-phosphotransferase (EC 2.7.1.49), encoded by BSNT_01956.
- H(+) + ADP + 4-methyl-5-(2-phosphonatooxyethyl)thiazole(2-) <-> ATP + 5-(2-hydroxyethyl)-4-methylthiazole in the intracellular. ATP:4-methyl-5-(2-hydroxyethyl)-thiazole 2-phosphotransferase (EC 2.7.1.50), encoded by BSNT_05857.
- H2O + Thiamine diphosphate <-> H(+) + thiamine(1+) monophosphate(2-) + phosphate in the intracellular. Thiamin diphosphate phosphohydrolase (EC 3.6.1.15), encoded by BSNT_01030.
- H(+) + 2-Methyl-4-amino-5-hydroxymethylpyrimidine diphosphate + 4-methyl-5-(2-phosphonatooxyethyl)thiazole(2-) <-> diphosphate(3-) + thiamine(1+) monophosphate(2-) in the intracellular. 2-methyl-4-amino-5-hydroxymethylpyrimidine-diphosphate:4-methyl-5-(2-phosphoethyl)-thiazole 2-methyl-4-aminopyridine-5-methenyltransferase (EC 2.5.1.3), encoded by BSNT_05856.
- Thiamin triphosphate + H2O <-> H(+) + Thiamine diphosphate + phosphate in the intracellular. Thiamin-triphosphate phosphohydrolase (EC 3.6.1.28), encoded by BSNT_02595.
- 2-iminoacetate <-> glycine in the intracellular. glycine oxidase (EC 1.4.3.19), encoded by BSNT_01950.
- L-cysteine zwitterion + [Enzyme]-cysteine <-> L-alanine zwitterion + [Enzyme]-S-sulfanylcysteine in the intracellular. L-cysteine:[ThiI] sulfurtransferase (EC 2.8.1.7), encoded by BSNT_03993 or BSNT_04050 or BSNT_04308 or BSNT_04843.
- [Enzyme]-S-sulfanylcysteine + C15813 <-> C15814 in the intracellular. R07461, encoded by BSNT_04307.
- 2-Methyl-4-amino-5-hydroxymethylpyrimidine diphosphate + ADP <-> ATP + 4-amino-2-methyl-5-phosphonatomethylpyrimidine(2-) in the intracellular. ATP:4-amino-2-methyl-5-phosphomethylpyrimidine phosphotransferase (EC 2.7.4.7), encoded by BSNT_01956.
- H(+) + pyruvate + D-glyceraldehyde 3-phosphate <-> CO(2) + 1-deoxy-D-xylulose 5-phosphate(2-) in the intracellular. 1-Deoxy-D-xylulose-5-phosphate pyruvate-lyase (carboxylating) (EC 2.2.1.7), encoded by BSNT_03619.